Cardiolipin Biosynthesis CL(i-13:0/a-21:0/i-21:0/i-16:0) (SMP0056514, PW057432)

Organism: Homo sapiens
Category: Disease

Description:
Cardiolipin (CL) is an important component of the inner mitochondrial membrane where it constitutes about 20% of the total lipid composition. It is essential for the optimal function of numerous enzymes that are involved in mitochondrial energy metabolism. (Wikipedia) Cardiolipin biosynthesis occurs mainly in the mitochondria, but there also exists an alternative synthesis route for CDP-diacylglycerol that takes place in the endoplasmic reticulum. This second route may supplement this pathway. All membrane-localized enzymes are coloured dark green in the image. First, dihydroxyacetone phosphate (or glycerone phosphate) from glycolysis is used by the cytosolic enzyme glycerol-3-phosphate dehydrogenase [NAD(+)] to synthesize sn-glycerol 3-phosphate. Second, the mitochondrial outer membrane enzyme glycerol-3-phosphate acyltransferase esterifies an acyl-group to the sn-1 position of sn-glycerol 3-phosphate to form 1-acyl-sn-glycerol 3-phosphate (lysophosphatidic acid or LPA). Third, the enzyme 1-acyl-sn-glycerol-3-phosphate acyltransferase converts LPA into phosphatidic acid (PA or 1,2-diacyl-sn-glycerol 3-phosphate) by esterifying an acyl-group to the sn-2 position of the glycerol backbone. PA is then transferred to the inner mitochondrial membrane to continue cardiolipin synthesis. Fourth, magnesium-dependent phosphatidate cytidylyltransferase catalyzes the conversion of PA into CDP-diacylglycerol. Fifth, CDP-diacylglycerol--glycerol-3-phosphate 3-phosphatidyltransferase synthesizes phosphatidylglycerophosphate (PGP). Sixth, phosphatidylglycerophosphatase and protein-tyrosine phosphatase dephosphorylates PGP to form phosphatidylglycerol (PG). Last, cardiolipin synthase catalyzes the synthesis of cardiolipin by transferring a phosphatidyl group from a second CDP-diacylglycerol to PG. It requires a divalent metal cation cofactor. Newly synthesized cardiolipins undergo remodeling, a process carried out by the enzyme tafazzin. A mutated tafazzin gene disrupts this post-synthetic remodeling and causes Barth syndrome (BTHS), an X-linked human disease (PMID: 16973164). BTHS patients seem to lack acyl specificity and consequently, many potential cardiolipin species can exist (PMID: 16226238).

Proteins:
Phosphatidate cytidylyltransferase 2 (CDS2, O95674); Cardiolipin synthase (CRLS1, Q9UJA2); CDP-diacylglycerol--glycerol-3-phosphate 3-phosphatidyltransferase, mitochondrial (PGS1, Q32NB8); Glycerol-3-phosphate acyltransferase 1, mitochondrial (GPAM, Q9HCL2); Glycerol-3-phosphate dehydrogenase [NAD(+)], cytoplasmic (GPD1, P21695); Phosphatidylglycerophosphatase and protein-tyrosine phosphatase 1 (PTPMT1, Q8WUK0); 1-acyl-sn-glycerol-3-phosphate acyltransferase epsilon (AGPAT5, Q9NUQ2)

Metabolites:
Anteisoheneicosanoyl-CoA; CDP-DG(i-13:0/a-21:0); CDP-DG(i-21:0/i-16:0); CL(i-13:0/a-21:0/i-21:0/i-16:0); Coenzyme A; Cytidine monophosphate; Cytidine triphosphate; Dihydroxyacetone phosphate; Glycerol 3-phosphate; Hydrogen Ion; Isotridecanoyl-CoA; LPA(i-13:0/0:0); NAD; NADH; PA(i-13:0/a-21:0); PG(i-13:0/a-21:0); PGP(i-13:0/a-21:0); Phosphate; Pyrophosphate; Water

Reactions:
1. NADH + Dihydroxyacetone phosphate + Hydrogen Ion => NAD + Glycerol 3-phosphate; enzyme: Glycerol-3-phosphate dehydrogenase [NAD(+)], cytoplasmic (GPD1)
2. Isotridecanoyl-CoA + Glycerol 3-phosphate => Coenzyme A + LPA(i-13:0/0:0); enzyme: Glycerol-3-phosphate acyltransferase 1, mitochondrial (GPAM)
3. LPA(i-13:0/0:0) + Anteisoheneicosanoyl-CoA => Coenzyme A + PA(i-13:0/a-21:0); enzyme: 1-acyl-sn-glycerol-3-phosphate acyltransferase epsilon (AGPAT5)
4. Cytidine triphosphate + PA(i-13:0/a-21:0) => Pyrophosphate + CDP-DG(i-13:0/a-21:0); enzyme: Phosphatidate cytidylyltransferase 2 (CDS2); EC 2.7.7.41
5. CDP-DG(i-13:0/a-21:0) + Glycerol 3-phosphate => Cytidine monophosphate + PGP(i-13:0/a-21:0); enzyme: CDP-diacylglycerol--glycerol-3-phosphate 3-phosphatidyltransferase, mitochondrial (PGS1); EC 2.7.8.5
6. PGP(i-13:0/a-21:0) + Water => PG(i-13:0/a-21:0) + Phosphate; enzyme: Phosphatidylglycerophosphatase and protein-tyrosine phosphatase 1 (PTPMT1)
7. CDP-DG(i-21:0/i-16:0) + PG(i-13:0/a-21:0) => Cytidine monophosphate + CL(i-13:0/a-21:0/i-21:0/i-16:0); enzyme: Cardiolipin synthase (CRLS1)

Linked pathways:
Glycolysis via Dihydroxyacetone phosphate

References:
PMID 16678169, PMID 21173190, PMID 22409430, PMID 18238778, PMID 16460752, PMID 24549054, PMID 7772607, PMID 14702039, PMID 17974005